One subsystem of AGORA2 Desulfovibrio sp 6 1 46AFAA, a genome-scale metabolic model of Desulfovibrio sp 6 1 46AFAA, version 2.01: 12 reactions and 15 genes.

1. Hexosaminidase, EC 3.2.1.52
   N,N-diacetylchitobiose + H2O <=> 2 N-acetyl-D-glucosamine  (cytosol)
   Genes: HMPREF1022_RS03635

2. CDPglucose 4,6-hydro-lyase, EC 4.2.1.45
   CDPglucose => CDP-4-dehydro-6-deoxy-D-glucose + H2O  (cytosol)
   Genes: HMPREF1022_RS15340

3. Glutamine-Fructose-6-Phosphate Transaminase, EC 2.6.1.16
   D-Fructose 6-phosphate + L-glutamine => D-Glucosamine 6-phosphate + L-glutamate  (cytosol)
   Genes: HMPREF1022_RS12030

4. UDP-N-Acetylglucosamine Diphosphorylase, EC 2.7.7.23
   N-Acetyl-D-glucosamine 1-phosphate + H+ + UTP => Diphosphate + UDP-N-acetyl-alpha-D-glucosamine(2-)  (cytosol)
   Genes: HMPREF1022_RS14820 and HMPREF1022_RS14820

5. UDP-N-acetylglucosamine 2-epimerase, EC 5.1.3.14
   UDP-N-acetyl-alpha-D-glucosamine(2-) <=> UDP-N-acetyl-D-mannosamine  (cytosol)
   Genes: HMPREF1022_RS01030

6. UDP-N-acetyl-D-glucosamine 2-epimerase (Hydrolysis), EC 3.2.1.183, 5.1.3.14, 5.1.3.7
   H2O + UDP-N-acetyl-alpha-D-glucosamine(2-) <=> N-acetyl-D-mannosamine + H+ + UDP  (cytosol)
   Genes: HMPREF1022_RS01030

7. N-acetylneuraminate synthase, EC 2.5.1.56, 4.1.3.19
   N-acetyl-D-mannosamine + H2O + Phosphoenolpyruvate => N-acetylneuraminate + phosphate  (cytosol)
   Genes: HMPREF1022_RS08515 or HMPREF1022_RS09445

8. CMP Sialic Acid Synthase, EC 2.7.7.43
   N-acetylneuraminate + CTP => CMP-N-acetyl-beta-neuraminate(2-) + Diphosphate  (cytosol)
   Genes: HMPREF1022_RS17340 or HMPREF1022_RS10570

9. UDP-N-Acetylglucosamine 4-Epimerase, EC 5.1.3.7
   UDP-N-acetyl-alpha-D-glucosamine(2-) <=> UDP-N-acetyl-D-galactosamine(2-)  (cytosol)
   Genes: HMPREF1022_RS10155 or HMPREF1022_RS13465 or HMPREF1022_RS09505 or HMPREF1022_RS10965

10. UDP-N-acetylglucosamine acyltransferase, EC 2.3.1.129
   (R)-3-Hydroxytetradecanoyl-[acyl-carrier protein] + UDP-N-acetyl-alpha-D-glucosamine(2-) <=> acyl carrier protein + UDP-3-O-(3-hydroxytetradecanoyl)-N-acetylglucosamine  (cytosol)

11. UDP-N-acetylglucosamine 1-carboxyvinyltransferase (EC 2.5.1.7)
   Phosphoenolpyruvate + UDP-N-acetyl-alpha-D-glucosamine(2-) <=> phosphate + UDP-N-acetyl-3-O-(1-carboxyvinyl)-D-glucosamine  (cytosol)
   Genes: HMPREF1022_RS12735

12. UDPgalactopyranose mutase, EC 5.4.99.9
   UDP-D-galactose(2-) => UDP-D-galacto-1,4-furanose  (cytosol)
   Genes: HMPREF1022_RS14625

Subsystem: Aminosugar metabolism